pyruvate fermentation to acetoin III in an organism or community that the file does not name
Subsystem of C_acetobutylicum (DriesClose/Validation-PaRMMoSaHN), a genome-scale metabolic model of an organism or community that the file does not name. It holds 4 reactions and 4 genes.

reaction | equation | compartment | EC | gene rule | PMID
rxn00011_c0: pyruvate:thiamin diphosphate acetaldehydetransferase (decarboxylating) | H+ + Pyruvate + TPP -> CO2 + 2-Hydroxyethyl-ThPP | cytosol | 2.2.1.6, 4.1.3.18 | ((BCPNCO_16165 or BCPNCO_18665) and BCPNCO_16195) or BCPNCO_19235 | -
rxn00544_c0: rxn00544 | TPP + Acetaldehyde <-> 2-Hydroxyethyl-ThPP | cytosol | 4.1.1.1 | BCPNCO_19235 | -
rxn00168_c0: pyruvate carboxy-lyase (acetaldehyde-forming) | H+ + Pyruvate -> CO2 + Acetaldehyde | cytosol | 4.1.1.1 | BCPNCO_19235 | -
rxn13209_c0: 4-Methyl-2-oxopentanoate decarboxylase | H+ + 4MOP -> CO2 + 3-Methylbutanal | cytosol | 4.1.1.1 | BCPNCO_19235 | -

Genes: BCPNCO_16165, BCPNCO_18665, BCPNCO_16195, BCPNCO_19235